Cardiolipin Biosynthesis CL(16:0/16:1(9Z)/16:0/22:6(4Z,7Z,10Z,13Z,16Z,19Z)) (SMP0077259, PW078275)

Organism: Bos taurus
Category: Metabolic

Summary:
Cardiolipin (CL) is an important component of the inner mitochondrial membrane where it constitutes about 20% of the total lipid composition. It is essential for the optimal function of numerous enzymes that are involved in mitochondrial energy metabolism. (Wikipedia) Cardiolipin biosynthesis occurs mainly in the mitochondria, but there also exists an alternative synthesis route for CDP-diacylglycerol that takes place in the endoplasmic reticulum. This second route may supplement this pathway. All membrane-localized enzymes are coloured dark green in the image. First, dihydroxyacetone phosphate (or glycerone phosphate) from glycolysis is used by the cytosolic enzyme glycerol-3-phosphate dehydrogenase [NAD(+)] to synthesize sn-glycerol 3-phosphate. Second, the mitochondrial outer membrane enzyme glycerol-3-phosphate acyltransferase esterifies an acyl-group to the sn-1 position of sn-glycerol 3-phosphate to form 1-acyl-sn-glycerol 3-phosphate (lysophosphatidic acid or LPA). Third, the enzyme 1-acyl-sn-glycerol-3-phosphate acyltransferase converts LPA into phosphatidic acid (PA or 1,2-diacyl-sn-glycerol 3-phosphate) by esterifying an acyl-group to the sn-2 position of the glycerol backbone. PA is then transferred to the inner mitochondrial membrane to continue cardiolipin synthesis. Fourth, magnesium-dependent phosphatidate cytidylyltransferase catalyzes the conversion of PA into CDP-diacylglycerol. Fifth, CDP-diacylglycerol--glycerol-3-phosphate 3-phosphatidyltransferase synthesizes phosphatidylglycerophosphate (PGP). Sixth, phosphatidylglycerophosphatase and protein-tyrosine phosphatase dephosphorylates PGP to form phosphatidylglycerol (PG). Last, cardiolipin synthase catalyzes the synthesis of cardiolipin by transferring a phosphatidyl group from a second CDP-diacylglycerol to PG. It requires a divalent metal cation cofactor.

Reactions and transport:
1. NADH + Dihydroxyacetone phosphate + Hydrogen Ion => NAD + Glycerol 3-phosphate; catalyst: Glycerol-3-phosphate dehydrogenase [NAD(+)], cytoplasmic (GPD1)
2. Palmityl-CoA + Glycerol 3-phosphate => Coenzyme A + LPA(16:0/0:0); catalyst: Dihydroxyacetone phosphate acyltransferase (GNPAT)
3. LPA(16:0/0:0) + Palmitoleyl-CoA => Coenzyme A + PA(16:0/16:1(9Z)); catalyst: 1-acyl-sn-glycerol-3-phosphate acyltransferase delta (AGPAT4)
4. Transport: PA(16:0/16:1(9Z)) [Mitochondrial Outer Membrane] => PA(16:0/16:1(9Z)) [Mitochondrial Inner Membrane]
5. Cytidine triphosphate + PA(16:0/16:1(9Z)) => CDP-DG(16:0/16:1(9Z)) + Pyrophosphate; catalyst: Phosphatidate cytidylyltransferase 2 (CDS2); EC 2.7.7.41
6. CDP-DG(16:0/16:1(9Z)) + Glycerol 3-phosphate => PGP(16:0/16:1(9Z)) + Cytidine monophosphate; catalyst: CDP-diacylglycerol--glycerol-3-phosphate 3-phosphatidyltransferase, mitochondrial (PGS1); EC 2.7.8.5
7. PGP(16:0/16:1(9Z)) + Water => PG(16:0/16:1(9Z)) + Phosphate; catalyst: Protein tyrosine phosphatase, mitochondrial 1 (PTPMT1)
8. PG(16:0/16:1(9Z)) + CDP-DG(16:0/22:6(4Z,7Z,10Z,13Z,16Z,19Z)) => Cytidine monophosphate + CL(16:0/16:1(9Z)/16:0/22:6(4Z,7Z,10Z,13Z,16Z,19Z)); catalyst: CRLS1 protein (CRLS1)

Linked pathways:
Glycolysis via Dihydroxyacetone phosphate

Proteins:
Glycerol-3-phosphate dehydrogenase [NAD(+)], cytoplasmic (GPD1, Q5EA88); Phosphatidate cytidylyltransferase 2 (CDS2, A0JNC1); Dihydroxyacetone phosphate acyltransferase (GNPAT, A4IF87); CDP-diacylglycerol--glycerol-3-phosphate 3-phosphatidyltransferase, mitochondrial (PGS1, Q2KJ28); CRLS1 protein (CRLS1, A5PJS7); Protein tyrosine phosphatase, mitochondrial 1 (PTPMT1, Q2NKZ7); 1-acyl-sn-glycerol-3-phosphate acyltransferase delta (AGPAT4, Q5E9R2)

Metabolites:
CDP-DG(16:0/16:1(9Z)); CDP-DG(16:0/22:6(4Z,7Z,10Z,13Z,16Z,19Z)); CL(16:0/16:1(9Z)/16:0/22:6(4Z,7Z,10Z,13Z,16Z,19Z)); Coenzyme A; Cytidine monophosphate; Cytidine triphosphate; Dihydroxyacetone phosphate; Glycerol 3-phosphate; Hydrogen Ion; LPA(16:0/0:0); NAD; NADH; PA(16:0/16:1(9Z)); PG(16:0/16:1(9Z)); PGP(16:0/16:1(9Z)); Palmitoleyl-CoA; Palmityl-CoA; Phosphate; Pyrophosphate; Water